AGORA2 Escherichia coli KTE86: genome-scale metabolic model of Escherichia coli KTE86 (version 2.01)
AGORA2 reconstructs the metabolism of human-associated microbes: drafts from KBase/ModelSEED refined with the DEMETER pipeline (Heinken et al. 2023, PMID 36658342).

The model has 3576 reactions, 3107 metabolites and 1432 genes. Metabolites by compartment: cytosol 1995, extracellular space 556, periplasm 556.

Subsystems (reactions, genes):
- Transport, periplasmatic: 1141, 0
- Exchange/demand reaction: 576, 112
- Glycerophospholipid metabolism: 204, 77
- Drug metabolism: 185, 4
- Fatty acid synthesis: 133, 14
- Nucleotide interconversion: 86, 76
- Arginine and proline metabolism: 45, 73
- Reactions with no subsystem: 41, 19
- Cell wall biosynthesis: 39, 38
- Glycolysis/gluconeogenesis: 38, 74
- Pyruvate metabolism: 34, 79
- Xenobiotics metabolism: 34, 42
- Valine, leucine, and isoleucine metabolism: 31, 38
- Pentose phosphate pathway: 31, 47
- Lipopolysaccharide biosynthesis: 31, 34
- Pentose and glucuronate interconversions: 30, 56
- Methionine and cysteine metabolism: 30, 43
- Folate metabolism: 29, 32
- Fructose and mannose metabolism: 29, 56
- Ubiquinone and other terpenoid-quinone biosynthesis: 28, 19
- Citric acid cycle: 26, 46
- Starch and sucrose metabolism: 26, 28
- Glycine, serine, alanine, and threonine metabolism: 24, 46
- Flavonoid, isoflavonoid, and polyphenol metabolism: 23, 22
- Pyrimidine synthesis: 23, 21
- Fatty acid oxidation: 22, 24
- Lysine metabolism: 21, 25
- Vitamin B12 metabolism: 20, 13
- Aminosugar metabolism: 20, 36
- NAD metabolism: 20, 30
- Terpenoid backbone biosynthesis: 20, 18
- Phenylalanine metabolism: 20, 29
- Glyoxylate and dicarboxylate metabolism: 19, 34
- Biotin metabolism: 19, 12
- Tryptophan metabolism: 18, 29
- Peptide metabolism: 18, 10
- Pyrimidine catabolism: 16, 22
- Propanoate metabolism: 16, 30
- Purine catabolism: 16, 27
- Miscellaneous: 16, 30
- Vitamin B2 metabolism: 16, 24
- Histidine metabolism: 16, 18
- Vitamin B6 metabolism: 15, 23
- Sulfur metabolism: 15, 23
- Thiamine metabolism: 15, 24
- Galactose metabolism: 15, 22
- CoA synthesis: 13, 11
- Purine synthesis: 13, 15
- Sphingolipid metabolism: 13, 7
- Inositol phosphate metabolism: 13, 11
- Glutathione metabolism: 12, 23
- Glutamate metabolism: 12, 22
- Alanine and aspartate metabolism: 12, 19
- Butanoate metabolism: 11, 12
- Tyrosine metabolism: 9, 23
- Heme synthesis: 9, 11
- Ascorbate and aldarate metabolism: 8, 13
- Beta-alanine metabolism: 8, 18
- Urea cycle: 8, 18
- N-glycan degradation: 7, 6
- Bile acid metabolism: 6, 2
- Nucleotide sugar metabolism: 6, 21
- Methane metabolism: 5, 6
- Plant polysaccharide degradation: 5, 4
- Others: 5, 7
- Cholesterol metabolism: 5, 5
- O-glycan degradation: 5, 2
- Unassigned: 5, 8
- Aminobenzoate degradation: 4, 7
- Nucleotide salvage pathway: 4, 6
- Phenylpropanoid biosynthesis: 4, 2
- Squalene and cholesterol synthesis: 4, 8
- Primary amine metabolism: 4, 7
- Geraniol degradation: 4, 9
- Vitamin A metabolism: 4, 14
- Zeatin biosynthesis: 3, 5
- Fluorobenzoate degradation: 3, 1
- Benzoate degradation: 3, 2
- Steroid metabolism: 3, 5
- Tetrahydrobiopterin metabolism: 3, 2
- Nitrogen metabolism: 3, 3
- Fatty acid biosynthesis: 3, 2
- Taurine and hypotaurine metabolism: 3, 7
- Selenoamino acid metabolism: 3, 6
- ROS detoxification: 3, 8
- Toluene degradation: 2, 3
- Atrazine degradation: 2, 2
- Oxidative phosphorylation: 2, 3
- Biosynthesis of siderophore group nonribosomal peptides: 2, 4
- Diterpenoid biosynthesis: 2, 1
- tRNA Charging: 2, 3
- Bile acid synthesis: 2, 13
- Histone phosphorylation: 2, 5
- Limonene and pinene degradation: 2, 3
- Naphthalene degradation: 2, 4
- CoA catabolism: 2, 3
- Isoquinoline alkaloid biosynthesis: 2, 2
- Carbon fixation pathways in prokaryotes: 1, 5
- Glycine, serine and threonine metabolism: 1, 1
- Ether lipid metabolism: 1, 1
- Transport, extracellular: 1, 0
- C5-branched dibasic acid metabolism: 1, 2
- Nicotine degradation: 1, 1
- Heparan sulfate degradation: 1, 1
- Glycosphingolipid metabolism: 1, 1
- Arachidonic acid metabolism: 1, 2
- D-Arginine and D-ornithine metabolism: 1, 2
- Cyanoamino acid metabolism: 1, 2
- Lipoate metabolism: 1, 2
- Phosphatidylinositol phosphate metabolism: 1, 1
- Carbon fixation in photosynthetic organisms: 1, 1